Cardiolipin Biosynthesis CL(14:0/14:0/16:0/18:3(6Z,9Z,12Z)) (SMP0082695, PW083713)

Organism: Caenorhabditis elegans
Category: Metabolic

Description
Cardiolipin (CL) is an important component of the inner mitochondrial membrane where it constitutes about 20% of the total lipid composition. It is essential for the optimal function of numerous enzymes that are involved in mitochondrial energy metabolism (Wikipedia). Cardiolipin biosynthesis occurs mainly in the mitochondria, but there also exists an alternative synthesis route for CDP-diacylglycerol that takes place in the endoplasmic reticulum. This second route may supplement this pathway. All membrane-localized enzymes are coloured dark green in the image. First, dihydroxyacetone phosphate (or glycerone phosphate) from glycolysis is used by the cytosolic enzyme glycerol-3-phosphate dehydrogenase [NAD(+)] to synthesize sn-glycerol 3-phosphate. Second, the mitochondrial outer membrane enzyme glycerol-3-phosphate acyltransferase esterifies an acyl-group to the sn-1 position of sn-glycerol 3-phosphate to form 1-acyl-sn-glycerol 3-phosphate (lysophosphatidic acid or LPA). Third, the enzyme 1-acyl-sn-glycerol-3-phosphate acyltransferase converts LPA into phosphatidic acid (PA or 1,2-diacyl-sn-glycerol 3-phosphate) by esterifying an acyl-group to the sn-2 position of the glycerol backbone. PA is then transferred to the inner mitochondrial membrane to continue cardiolipin synthesis. Fourth, magnesium-dependent phosphatidate cytidylyltransferase catalyzes the conversion of PA into CDP-diacylglycerol. Fifth, CDP-diacylglycerol--glycerol-3-phosphate 3-phosphatidyltransferase synthesizes phosphatidylglycerophosphate (PGP). Sixth, phosphatidylglycerophosphatase and protein-tyrosine phosphatase dephosphorylates PGP to form phosphatidylglycerol (PG). Last, cardiolipin synthase catalyzes the synthesis of cardiolipin by transferring a phosphatidyl group from a second CDP-diacylglycerol to PG.

Reactions
1. NADH + Dihydroxyacetone phosphate + Hydrogen Ion => NAD + Glycerol 3-phosphate; enzyme: Glycerol-3-phosphate dehydrogenase [NAD(+)], cytoplasmic (gpdh-2)
2. Tetradecanoyl-CoA + Glycerol 3-phosphate => Coenzyme A + LPA(14:0/0:0); enzyme: Probable glycerol-3-phosphate acyltransferase, mitochondrial (acl-6)
3. LPA(14:0/0:0) + Tetradecanoyl-CoA => Coenzyme A + PA(14:0/14:0); enzyme: Putative 1-acyl-sn-glycerol-3-phosphate acyltransferase acl-1 (acl-1)
4. Transport: PA(14:0/14:0) [Mitochondrial Outer Membrane] => PA(14:0/14:0) [Mitochondrial Inner Membrane]
5. PA(14:0/14:0) + Cytidine triphosphate => CDP-DG(14:0/14:0) + Pyrophosphate; enzyme: Phosphatidate cytidylyltransferase (cdgs-1); EC 2.7.7.41
6. CDP-DG(14:0/14:0) + Glycerol 3-phosphate => Cytidine monophosphate + PGP(14:0/14:0); enzyme: CDP-diacylglycerol--glycerol-3-phosphate 3-phosphatidyltransferase (pgs-1); EC 2.7.8.5
7. Water + PGP(14:0/14:0) => PG(14:0/14:0) + Phosphate; enzyme: Uncharacterized protein (F13D11.3)
8. CDP-DG(16:0/18:3(6Z,9Z,12Z)) + PG(14:0/14:0) => Cytidine monophosphate + CL(14:0/14:0/16:0/18:3(6Z,9Z,12Z)); enzyme: Probable cardiolipin synthase (CMP-forming) (crls-1)

Linked pathways
Glycolysis via Dihydroxyacetone phosphate

Proteins
Probable glycerol-3-phosphate dehydrogenase 2 (gpdh-2, P34517); Probable cardiolipin synthase (CMP-forming) (crls-1, O01916); Uncharacterized protein (F13D11.3, Q19388); CDP-diacylglycerol--glycerol-3-phosphate 3-phosphatidyltransferase (pgs-1, Q9BL79); Phosphatidate cytidylyltransferase (cdgs-1, P53439); Putative 1-acyl-sn-glycerol-3-phosphate acyltransferase acl-1 (acl-1, Q93841); Probable glycerol-3-phosphate acyltransferase, mitochondrial (acl-6, Q22949)

Metabolites
CDP-DG(14:0/14:0); CDP-DG(16:0/18:3(6Z,9Z,12Z)); CL(14:0/14:0/16:0/18:3(6Z,9Z,12Z)); Coenzyme A; Cytidine monophosphate; Cytidine triphosphate; Dihydroxyacetone phosphate; Glycerol 3-phosphate; Hydrogen Ion; LPA(14:0/0:0); NAD; NADH; PA(14:0/14:0); PG(14:0/14:0); PGP(14:0/14:0); Phosphate; Pyrophosphate; Tetradecanoyl-CoA; Water